Cyanoamino acid metabolism in an organism or community that the file does not name
Subsystem of model_project_jg_please_work (BioSystemsUM/biomeneco), a genome-scale metabolic model of an organism or community that the file does not name. It holds 4 reactions and 1 gene.

reaction | equation | compartment | EC | gene rule | PMID
(E)-2-Methylpropanal oxime <=> (Z)-2-Methylpropanal oxime | (E)-2-Methylpropanal oxime <-> (Z)-2-Methylpropanal oxime | inlasmic | 1.14.14.41 | - | -
5,10-Methylenetetrahydrofolate + Glycine + H2O <=> Tetrahydrofolate + L-Serine | 5,10-Methylenetetrahydrofolate + Glycine + H2O <-> L-Serine + Tetrahydrofolate | inlasmic | 2.1.2.1 | WP_010871753.1 | -
(E)-Phenylacetaldoxime <=> (Z)-Phenylacetaldehyde oxime | (E)-Phenylacetaldoxime <-> (Z)-Phenylacetaldehyde oxime | inlasmic | 1.14.14.44 | - | -
(E)-2-Methylbutanal oxime <=> (Z)-2-Methylbutanal oxime | (E)-2-Methylbutanal oxime <-> (Z)-2-Methylbutanal oxime | inlasmic | 1.14.14.41 | - | -